Sulfur metabolism in Clostridium cellulolyticum (strain ATCC 35319 / DSM 5812 / JCM 6584 / H10)
Subsystem of Path2Models BMID000000140414, a genome-scale metabolic model of Clostridium cellulolyticum (strain ATCC 35319 / DSM 5812 / JCM 6584 / H10). It holds 3 reactions and 8 genes.
The model assigns no subsystems; reactions are grouped by the KEGG pathway of their KEGG reaction, so a group may be only a fragment of its pathway. Arrows are two-way because the pipeline did not curate directions.

- acetate + L-cysteine zwitterion <=> O-acetyl-L-serine zwitterion + hydrogen sulfide in the intracellular. O3-acetyl-L-serine:hydrogen-sulfide 2-amino-2-carboxyethyltransferase (EC 2.5.1.47, 2.5.1.49, 2.5.1.65, 4.2.99.8), encoded by Ccel_0413 or Ccel_3186 or MetaCyc_GJET_2007_MONOMER or MetaCyc_GJET_3252_MONOMER or MetaCyc_GJET_3400_MONOMER. KEGG R00897.
- CoA + O-acetyl-L-serine zwitterion <=> acetyl-CoA(4-) + L-serine in the intracellular. acetyl-CoA:L-serine O-acetyltransferase (EC 2.3.1.30), encoded by Ccel_3325 or MetaCyc_GJET_3393_MONOMER. KEGG R00586.
- CoA + O-succinyl-L-homoserinate(1-) <=> L-homoserine zwitterion + succinyl-CoA(5-) in the intracellular. Succinyl-CoA:L-homoserine O-succinyltransferase (EC 2.3.1.46), encoded by Ccel_3331. KEGG R01777.

Genes: Ccel_0413, Ccel_3186, MetaCyc_GJET_2007_MONOMER, MetaCyc_GJET_3252_MONOMER, MetaCyc_GJET_3400_MONOMER, Ccel_3325, MetaCyc_GJET_3393_MONOMER, Ccel_3331